One subsystem of 1206458.0 (lanl/friendlyNets), a genome-scale metabolic model of Novosphingobium sp. MBES04: 13 reactions and 13 genes.
The model file names no subsystems; reactions are grouped by the subsystem or pathway that their identifiers have in BiGG, VMH, KEGG or MetaCyc, so a group may be only a fragment of its pathway.

reaction | equation | compartment | EC | gene rule | PMID
CDPglucose 4,6-hydro-lyase | CDP-glucose => CDP-4-dehydro-6-deoxy-D-glucose + H2O | cytosol | 4.2.1.45 | GAM06058.1 | -
N-acetylmuramate 6-phosphate hydro-lyase (N-acetyl-D-glucosamine 6-phosphate forming) | H2O + MurNAc 6-phosphate <=> D-Lactate + H+ + N-Acetyl-D-glucosamine 6-phosphate | cytosol | 4.2.1.126 | GAM06797.1 | -
N-Acetyl-D-glucosamine-6-phosphate amidohydrolase | N-Acetyl-D-glucosamine 6-phosphate + H2O <=> Acetate + D-Glucosamine phosphate | cytosol | 3.5.1.25 | GAM06803.1 | -
D-glucosamine-6-phosphate aminohydrolase (ketol isomerizing) | H2O + D-Glucosamine phosphate => NH3 + D-fructose-6-phosphate | cytosol | 3.5.99.6 | GAM06802.1 | -
D-Glucosamine 1-phosphate 1,6-phosphomutase | D-Glucosamine1-phosphate <=> D-Glucosamine phosphate | cytosol | 5.4.2.10 | GAM04720.1 | -
UDP-N-acetylmuramate:NADP+ oxidoreductase | NADP + UDP-MurNAc <=> UDP-N-acetylglucosamine enolpyruvate + NADPH + H+ | cytosol | 1.1.1.158, 1.3.1.98 | GAM03218.1 | -
chitobiose N-acetylglucosaminohydrolase | Chitobiose + H2O => 2 N-Acetyl-D-glucosamine | cytosol | 3.2.1.52 | GAM04906.1 | -
Acetyl-CoA:D-glucosamine-1-phosphate N-acetyltransferase | D-Glucosamine1-phosphate + Acetyl-CoA => N-Acetyl-D-glucosamine1-phosphate + CoA + H+ | cytosol | 2.3.1.157 | (GAM07334.1 or GAM07335.1) and (GAM07334.1 or GAM07335.1) | -
UTP:N-acetyl-alpha-D-glucosamine-1-phosphate uridylyltransferase | UTP + N-Acetyl-D-glucosamine1-phosphate => PPi + UDP-N-acetylglucosamine | cytosol | 2.7.7.23 | (GAM07334.1 or GAM07335.1) and (GAM07334.1 or GAM07335.1) | -
UDP-N-acetyl-D-glucosamine 2-epimerase | H2O + UDP-N-acetylglucosamine => N-Acetyl-D-mannosamine + UDP | cytosol | 3.2.1.183, 5.1.3.14 | GAM03619.1 or GAM03618.1 | -
UDP-N-acetyl-D-glucosamine 2-epimerase | UDP-N-acetylglucosamine <=> UDP-N-acetyl-D-mannosamine | cytosol | 5.1.3.14 | GAM03619.1 or GAM03618.1 | -
UDP-N-acetyl-D-mannosamine:NAD+ 1-oxidoreductase | UDP-N-acetyl-D-mannosamine + H2O + 2 NAD <=> UDP-N-acetyl-D-mannosaminouronate + 2 NADH + 3 H+ | cytosol | 1.1.1.-, 1.1.1.336 | GAM03620.1 | -
Phosphoenolpyruvate:UDP-N-acetyl-D-glucosamine 1-carboxyvinyl-transferase | UDP-N-acetylglucosamine + Phosphoenolpyruvate => Phosphate + UDP-N-acetylglucosamine enolpyruvate | cytosol | 2.5.1.7 | GAM04680.1 | -

Genes: GAM06058.1, GAM03619.1, GAM03618.1, GAM06803.1, GAM06797.1, GAM03620.1, GAM06802.1, GAM03218.1, GAM04680.1, GAM04906.1, GAM07334.1, GAM07335.1, GAM04720.1

Subsystem: Amino sugar and nucleotide sugar metabolism